Organism: Escherichia coli str. K-12 substr. MG1655
Category: Metabolite Pathway / Metabolic

## Summary
The degradation of galactose, also known as Leloir pathway, requires 3 main enzymes once Beta-D-galactose has been converted to galactose through an Aldose-1-epimerase. These are: galactokinase , galactose-1-phosphate uridylyltransferase and UDP-glucose 4-epimerase. Beta-D-galactose can be uptaken from the environment through a galactose proton symporter. It can also be produced by lactose degradation involving a lactose permease to uptake lactose from the environment and a beta-galactosidase to turn lactose into Beta-D-galactose. Galactose is degraded through the following process: Beta-D-galactose is introduced into the cytoplasm through a galactose proton symporter, or it can be synthesized from an alpha lactose that is introduced into the cytoplasm through a lactose permease. Alpha lactose interacts with water through a beta-galactosidase resulting in a beta-D-glucose and beta-D-galactose. Beta-D-galactose is isomerized into D-galactose. D-Galactose undergoes phosphorylation through a galactokinase, hence producing galactose 1 phosphate. On the other side of the pathway, a gluose-1-phosphate (product of the interaction of alpha-D-glucose 6-phosphate with a phosphoglucomutase resulting in a alpha-D-glucose-1-phosphate, an isomer of Glucose 1-phosphate, or an isomer of Beta-D-glucose 1-phosphate) interacts with UTP and a hydrogen ion in order to produce a uridine diphosphate glucose. This is followed by the interaction of galactose-1-phosphate with an established amount of uridine diphosphate glucose through a galactose-1-phosphate uridylyltransferase, which in turn output a glucose-1-phosphate and a uridine diphosphate galactose. The glucose -1-phosphate is transformed into a uridine diphosphate glucose through UTP--glucose-1-phosphate uridylyltransferase. The product, uridine diphosphate glucose, can undergo a reversible reaction in which it can be turned into uridine diphosphategalactose through an UDP-glucose 4-epimerase, and so the cycle can keep going as long as more lactose or galactose is imported into the cell.

## References
PMID 3158881, PMID 8905232, PMID 9278503, PMID 7966338, PMID 6313347, PMID 17126292, PMID 9097039, PMID 16738553, PMID 1530890, PMID 14702039

Pathway: Galactose Degradation/Leloir Pathway (SMP0425998)